AGORA2 Staphylococcus aureus M0374: Glycolysis/gluconeogenesis
Organism: Staphylococcus aureus M0374
33 reactions and 33 genes.

- H2O + Salicin 6-phosphate => 2-(Hydroxymethyl)phenol + D-Glucose 6-phosphate in the cytosol. 6-phospho-beta-glucosidase (EC 3.2.1.86), encoded by UI3_RS14610.
- D-Glucose 6-phosphate <=> beta-D-glucose 6-phosphate in the cytosol. alpha-D-Glucose 6-phosphate ketol-isomerase (EC 5.3.1.9), encoded by UI3_RS04350.
- beta-D-glucose 6-phosphate <=> D-Fructose 6-phosphate in the cytosol. beta-D-Glucose 6-phosphate ketol-isomerase (EC 5.3.1.9), encoded by UI3_RS04350.
- ATP + D-Fructose 6-phosphate => ADP + D-Fructose 1,6-bisphosphate + H+ in the cytosol. Phosphofructokinase (EC 2.7.1.11), encoded by 1158527.3.786_22.peg.
- D-Fructose 1,6-bisphosphate <=> Dihydroxyacetone phosphate + Glyceraldehyde 3-phosphate in the cytosol. Fructose-Bisphosphate Aldolase (EC 4.1.2.13), encoded by 1158527.3.1262_5.peg or 1158527.3.1738_4.peg.
- Dihydroxyacetone phosphate <=> Glyceraldehyde 3-phosphate in the cytosol. Triose-Phosphate Isomerase (EC 5.3.1.1), encoded by 1158527.3.2581_45.peg.
- Glyceraldehyde 3-phosphate + NAD+ + phosphate <=> 3-Phospho-D-glyceroyl phosphate + H+ + NADH in the cytosol. Glyceraldehyde-3-Phosphate Dehydrogenase (EC 1.2.1.12, 1.2.1.59), no gene assigned.
- 3-Phospho-D-glyceroyl phosphate + H2O => 3-Phospho-D-glycerate + H+ + phosphate in the cytosol. Acylphosphatase (EC 3.6.1.7), encoded by UI3_RS06535.
- 3-Phospho-D-glycerate + ATP <=> 3-Phospho-D-glyceroyl phosphate + ADP in the cytosol. Phosphoglycerate Kinase (EC 2.7.2.3), encoded by 1158527.3.2580_30.peg.
- Glyceraldehyde 3-phosphate + NADP+ + phosphate <=> 3-Phospho-D-glyceroyl phosphate + H+ + NADPH in the cytosol. D-Glyceraldehyde-3-phosphate:NADP+ oxidoreductase(phosphorylating) (EC 1.2.1.13, 1.2.1.59), encoded by 1158527.3.1074_12.peg or 1158527.3.775_15.peg.
- D-Glycerate 2-phosphate <=> 3-Phospho-D-glycerate in the cytosol. Phosphoglycerate Mutase (EC 5.4.2.1, 5.4.2.11, 5.4.2.12), encoded by 1158527.3.1550_33.peg or 1158527.3.2582_34.peg.
- D-Fructose 1,6-bisphosphate + H2O => D-Fructose 6-phosphate + phosphate in the cytosol. Fructose-Bisphosphatase (EC 3.1.3.11), encoded by 1158527.3.1646_9.peg.
- D-Glucose 6-phosphate <=> D-Fructose 6-phosphate in the cytosol. Glucose-6-Phosphate Isomerase (EC 5.3.1.9), encoded by 1158527.3.49_27.peg.
- D-Glucose 1-phosphate <=> D-Glucose 6-phosphate in the cytosol. Phosphoglucomutase (EC 5.4.2.2, 5.4.2.5, 5.4.2.8), no gene assigned.
- H2O + Salicin 6-phosphate => 2-(Hydroxymethyl)phenol + beta-D-glucose 6-phosphate in the cytosol. Salicin 6 phosphate glucohydrolase (EC 3.2.1.86), encoded by UI3_RS14610.
- Arbutin 6-phosphate + H2O => D-Glucose 6-phosphate + Hydroquinone in the cytosol. Arbutin 6-phosphate glucohydrolase (EC 3.2.1.86), encoded by UI3_RS14610.
- Arbutin 6-phosphate + H2O => beta-D-glucose 6-phosphate + Hydroquinone in the cytosol. Arbutin 6-phosphate glucohydrolase (EC 3.2.1.86), encoded by UI3_RS14610.
- Ethanol + NAD+ <=> Acetaldehyde + H+ + NADH in the cytosol. alcohol dehydrogenase (ethanol) (EC 1.1.1.1, 1.1.1.71), encoded by UI3_RS16205 or UI3_RS14030.
- Acetaldehyde + H2O + NAD+ => Acetate + 2 H+ + NADH in the cytosol. Aldehyde Dehydrogenase (Acetaldehyde, NAD) (EC 1.2.1.3, 1.2.1.5), encoded by UI3_RS10445 or UI3_RS09535.
- Acetate + ATP + CoA => Acetyl-CoA + AMP + Diphosphate in the cytosol. Acetyl Coenzyme A Synthetase (EC 6.2.1.1), encoded by UI3_RS08110.
- S-Acetyldihydrolipoamide + CoA <=> Acetyl-CoA + dihydrolipoamide in the cytosol. pyruvate dehydrogenase (dihydrolipoamide) reversible (EC 2.3.1.12), encoded by UI3_RS05000.
- dihydrolipoamide + NAD+ => H+ + lipoamide + NADH in the cytosol. pyruvate dehydrogenase (dihydrolipoamide dehydrogenase) (EC 1.8.1.4), encoded by UI3_RS07080 or UI3_RS05005 or UI3_RS16150.
- Acetaldehyde + Thiamine diphosphate <=> Hydroxy ethyl Thiamin diphosphate in the cytosol. Thiamin diphosphate carboxylase, encoded by UI3_RS14225.
- D-Glyceraldehyde + H2O + NAD+ => D-glycerate + 2 H+ + NADH in the cytosol. aldehyde dehydrogenase D glyceraldehyde NAD, encoded by UI3_RS09535 or UI3_RS10445.
- 6-Phospho-beta-D-glucosyl-(1,4)-D-glucose + H2O => D-Glucose 6-phosphate + D-glucose in the cytosol. 6-phospho-beta-glucosidase (EC 3.2.1.86), encoded by UI3_RS14610.
- beta D-glucose <=> D-glucose in the cytosol. aldose 1-epimerase (glucose), reversible (EC 5.1.3.3), encoded by UI3_RS11505.
- ATP + D-glucose => ADP + D-Glucose 6-phosphate + H+ in the cytosol. Hexokinase (D-Glucose:ATP) (EC 2.7.1.1, 2.7.1.2), encoded by UI3_RS07220.
- D-Glycerate 2-phosphate <=> H2O + Phosphoenolpyruvate in the cytosol. Enolase (EC 4.2.1.11), encoded by 1158527.3.2583_3.peg.
- ADP + H+ + Phosphoenolpyruvate => ATP + Pyruvate in the cytosol. Pyruvate Kinase (EC 2.7.1.40), encoded by 1158527.3.785_36.peg.
- L-lactate + NAD+ <=> H+ + NADH + Pyruvate in the cytosol. L-Lactate Dehydrogenase (EC 1.1.1.27), encoded by UI3_RS14485 or UI3_RS12795.
- ATP + D-Fructose 1-phosphate => ADP + D-Fructose 1,6-bisphosphate + H+ in the cytosol. fructose-1-phosphate kinase (EC 2.7.1.56), encoded by UI3_RS10815 and UI3_RS16660.
- ATP + beta D-glucose => ADP + beta-D-glucose 6-phosphate + H+ in the cytosol. ATPD-glucose 6-phosphotransferase (EC 2.7.1.1), encoded by UI3_RS07220.
- ATP + D-Tagatose 6-phosphate => ADP + H+ + D-Tagatose 1,6-biphosphate in the cytosol. Phosphofructokinase (EC 2.7.1.11), encoded by (UI3_RS16660 and UI3_RS10815) or UI3_RS07940.